Nicotinate and nicotinamide metabolism in Corynebacterium pseudotuberculosis 1/06-A
Subsystem of Path2Models BMID000000142737, a genome-scale metabolic model of Corynebacterium pseudotuberculosis 1/06-A. It holds 12 reactions and 7 genes.
The model assigns no subsystems; reactions are grouped by the KEGG pathway of their KEGG reaction, so a group may be only a fragment of its pathway. Arrows are two-way because the pipeline did not curate directions.

1. Nicotinamide amidohydrolase (MNXR3835_i), EC 3.5.1.19
   H2O + nicotinamide ⇌ NH4(+) + nicotinate  (intracellular)
   Genes: Cp106_1597

2. Nicotinate D-ribonucleoside:orthophosphate ribosyltransferase (MNXR3856_i), EC 2.4.2.1
   H(+) + nicotinate + alpha-D-ribose 1-phosphate(2-) ⇌ beta-D-ribosylnicotinate + phosphate  (intracellular)
   Genes: Cp106_0161

3. Nicotinate D-ribonucleotide:diphosphate phosphoribosyltransferase (MNXR55749_i), EC 2.4.2.11
   H(+) + nicotinate + 5-phosphoribosyl diphosphate ⇌ diphosphate(3-) + nicotinate beta-D-ribonucleotide  (intracellular)
   Genes: Cp106_1620

4. Deamino-NAD+ nucleotidohydrolase (MNXR1659_i), EC 3.6.1.22, 3.6.1.9
   H2O + deamido-NAD(2-) ⇌ 2 H(+) + AMP + nicotinate beta-D-ribonucleotide  (intracellular)
   Genes: Cp106_0533

5. ATP:nicotinamide-nucleotide adenylyltransferase (MNXR3836_i), EC 2.7.7.1, 2.7.7.18
   H(+) + nicotinate beta-D-ribonucleotide + ATP ⇌ diphosphate(3-) + deamido-NAD(2-)  (intracellular)
   Genes: Cp106_1539

6. deamido-NAD+:ammonia ligase (AMP-forming) (MNXR3769_i), EC 6.3.1.5, 6.3.5.1
   H(+) + diphosphate(3-) + AMP + NAD(+) ⇌ NH4(+) + ATP + deamido-NAD(2-)  (intracellular)
   Genes: Cp106_1637

7. Deamido-NAD+:L-glutamine amido-ligase (AMP-forming) (MNXR33034_i), EC 6.3.1.5, 6.3.5.1
   H2O + ATP + deamido-NAD(2-) + L-glutamine zwitterion ⇌ H(+) + diphosphate(3-) + AMP + NAD(+) + L-glutamate  (intracellular)
   Genes: Cp106_1637

8. NAD+ phosphohydrolase (MNXR3745_i), EC 3.6.1.22, 3.6.1.9, 6.5.1.2
   H2O + NAD(+) ⇌ 2 H(+) + AMP + beta-nicotinamide D-ribonucleotide  (intracellular)
   Genes: Cp106_0533

9. ATP:nicotinamide-nucleotide adenylyltransferase (MNXR3827_i), EC 2.7.7.1, 2.7.7.18
   H(+) + ATP + beta-nicotinamide D-ribonucleotide ⇌ diphosphate(3-) + NAD(+)  (intracellular)
   Genes: Cp106_1539

10. ATP:NAD+ 2'-phosphotransferase (MNXR3759_i), EC 2.7.1.23
   H(+) + NADP(+) + ADP ⇌ ATP + NAD(+)  (intracellular)
   Genes: Cp106_0949

11. NADPH:NAD+ oxidoreductase (MNXR3771_i), EC 1.6.1.1, 1.6.1.2
   NADPH + NAD(+) ⇌ NADH(2-) + NADP(+)  (intracellular)
   Genes: Cp106_0949

12. N-Ribosylnicotinamide:orthophosphate ribosyltransferase (MNXR4360_i), EC 2.4.2.1
   H(+) + nicotinamide + alpha-D-ribose 1-phosphate(2-) ⇌ beta-nicotinamide D-riboside + phosphate  (intracellular)
   Genes: Cp106_0161

Genes: Cp106_0533, Cp106_0161, Cp106_1539, Cp106_1637, Cp106_1620, Cp106_1597, Cp106_0949